SRR9220164.asm1 (Gibbons-Lab/2021_microbiome_course_data): Aromatic Acid Breakdown
Organism: an organism or community that the file does not name
4 reactions and 7 genes.
The model file names no subsystems; reactions are grouped by the subsystem or pathway that their identifiers have in BiGG, VMH, KEGG or MetaCyc, so a group may be only a fragment of its pathway.

reaction | equation | compartment | EC | gene rule | PMID
HPA permease | 3 Hydroxyphenylacetic acid C8H8O3 [periplasm] + H+ [periplasm] -> 3 Hydroxyphenylacetic acid C8H8O3 [cytosol] + H+ [cytosol] | several | - | k141_119_42 | -
HPA monooxygenase | 3 Hydroxyphenylacetic acid C8H8O3 + H+ + NADH + O2 -> 3-4-Dihydroxyphenylacetate + H2O + NAD+ | cytosol | 1.14.13.3, 1.14.14.9 | k141_237_127 | -
OPET decarboxylase | 5-Carboxy-2-oxohept-3-enedioate + H+ -> 2-Hydroxyhepta-2-4-dienedioate + CO2 | cytosol | - | k141_18_11 | -
Phenylacetic acid transport via outer membrane porin | Phenylacetic acid [extracellular space] <-> Phenylacetic acid [periplasm] | several | - | k141_119_25 or k141_17_21 or k141_227_20 or k141_257_1 | -

Genes: k141_119_42, k141_237_127, k141_18_11, k141_119_25, k141_17_21, k141_227_20, k141_257_1